menaquinol-4 biosynthesis I in an organism or community that the file does not name
Subsystem of GCA_900200035.1 (dienerlab/2026_strain_course), a genome-scale metabolic model of an organism or community that the file does not name. It holds 3 reactions and 1 gene.

1. rxn04674, EC 2.1.1.163
   S-Adenosyl-L-methionine + Demethylphylloquinone -> H+ + S-Adenosyl-homocysteine + Vitamin K1  (cytosol)
   Genes: FZTC01000007_1_71

2. S-adenosylmethione:2-demthylmenaquinole methyltransferase (menaquinone 8), EC 2.1.1.163
   S-Adenosyl-L-methionine + 2-Demethylmenaquinol 8 -> H+ + S-Adenosyl-homocysteine + Menaquinol 8  (cytosol)
   Genes: FZTC01000007_1_71

3. RXN-9220, EC 2.1.1.163
   S-Adenosyl-L-methionine + 2-[(2E,6E,10E,14E,18E)-3,7,11,15,19,23-hexamethyltetracosa-2,6,10,14,18,22-hexaen-1-yl]naphthalene-1,4-diol -> H+ + S-Adenosyl-homocysteine + Menaquinol6  (cytosol)
   Genes: FZTC01000007_1_71